Glycolysis / Gluconeogenesis in Gardnerella vaginalis
Subsystem of 2702.98 (emmamglass/bacterialvaginosis_interactions), a genome-scale metabolic model of Gardnerella vaginalis. It holds 17 reactions and 22 genes.
The model file names no subsystems; reactions are grouped by the subsystem or pathway that their identifiers have in BiGG, VMH, KEGG or MetaCyc, so a group may be only a fragment of its pathway.
Identifiers like dsd:GD606_04755 are KEGG genes, often of other species, which seem to stand in for this genome's matching genes.

1. 3-PGK (rxn38257_c), EC 2.7.2.3
   3-Phosphoglycerate + ATP <-> 1,3-Bisphospho-D-glycerate + ADP  (cytosol)
   Genes: dsd:GD606_04755 or gvg:HMPREF0421_20767

2. 3-phosphoglyceraldehyde dehydrogenase (rxn38113_c), EC 1.2.1.12, 1.2.1.59
   NAD + Phosphate + Glyceraldehyde3-phosphate <-> NADH + H+ + 1,3-Bisphospho-D-glycerate  (cytosol)
   Genes: gvg:HMPREF0421_21168

3. Glucokinase (rxn33404_c), EC 2.7.1.1, 2.7.1.2
   ATP + beta-D-Glucose <-> ADP + H+ + beta-D-Glucose 6-phosphate  (cytosol)
   Genes: gvg:HMPREF0421_20174

4. Glucose-6-Phosphate Isomerase (rxn34220_c), EC 5.1.3.15, 5.3.1.9
   D-glucose-6-phosphate <-> beta-D-Glucose 6-phosphate  (cytosol)
   Genes: gvh:HMPREF9231_0314 or sniv:SFSGTM_15350

5. Glucose-6-Phosphate Isomerase (rxn33486_c), EC 5.3.1.9
   beta-D-Glucose 6-phosphate <-> D-fructose-6-phosphate  (cytosol)
   Genes: gvh:HMPREF9231_0314 or sniv:SFSGTM_15350

6. 2-Phospho-D-glycerate 2,3-phosphomutase (rxn35234_c), EC 5.4.2.1, 5.4.2.11, 5.4.2.12
   3-Phosphoglycerate <-> 2-Phospho-D-glycerate  (cytosol)
   Genes: bths:CNY62_11350 or bcho:BcFMB_06125 or gvg:HMPREF0421_20538 or mib:UY43_C0001G0586

7. 14-3-2-protein (rxn37953_c), EC 4.2.1.11
   2-Phospho-D-glycerate <-> H2O + Phosphoenolpyruvate  (cytosol)
   Genes: gvg:HMPREF0421_20718

8. ATP:pyruvate 2-O-phosphotransferase (rxn35242_c), EC 2.7.1.40
   ADP + Phosphoenolpyruvate + H+ <-> ATP + Pyruvate  (cytosol)
   Genes: gvg:HMPREF0421_20976

9. (S)-Lactate:NAD+ oxidoreductase (rxn34240_c), EC 1.1.1.27
   L-Lactate + NAD <-> NADH + Pyruvate + H+  (cytosol)
   Genes: gvg:HMPREF0421_20527 or gva:HMPREF0424_0663

10. pyruvate dehydrogenase E1 component alpha subunit (rxn31361_c), EC 1.2.4.1, 2.2.1.6, 4.1.1.1
   Pyruvate + TPP + H+ -> CO2 + 2-Hydroxyethyl-ThPP  (cytosol)
   Genes: gvg:HMPREF0421_20896

11. ALCOHOL-DEHYDROG-RXN (rxn38034_c), EC 1.1.1.1, 1.1.1.71
   Ethanol + NAD <-> NADH + H+ + Acetaldehyde  (cytosol)
   Genes: gvh:HMPREF9231_0240 or gvg:HMPREF0421_20841

12. Phosphoglucomutase (rxn33867_c), EC 5.4.2.2, 5.4.2.5
   Glucose-1-phosphate <-> D-glucose-6-phosphate  (cytosol)
   Genes: stur:STURON_00823 or gva:HMPREF0424_0298

13. 1,6-Diphosphofructose aldolase (rxn38097_c), EC 4.1.2.13
   1,6-di-O-phosphonato-beta-D-fructofuranose <-> Glycerone-phosphate + Glyceraldehyde3-phosphate  (cytosol)
   Genes: gvg:HMPREF0421_20056

14. Triosephosphate Isomerase (rxn33035_c), EC 5.3.1.1
   Glyceraldehyde3-phosphate <-> Glycerone-phosphate  (cytosol)
   Genes: gvg:HMPREF0421_20768

15. Alpha-D-Glucose-1-Phosphate Phosphohydrolase (rxn15095_c), EC 3.1.3.10
   H2O + Glucose-1-phosphate -> Phosphate + ALPHA-D-GLUCOSE  (cytosol)
   Genes: gvh:HMPREF9231_1023

16. ATP:alpha-D-glucose 6-phosphotransferase (rxn38359_c), EC 2.7.1.1, 2.7.1.2
   ATP + ALPHA-D-GLUCOSE <-> ADP + H+ + 6-O-phosphonato-alpha-D-glucopyranose  (cytosol)
   Genes: gvg:HMPREF0421_20174

17. RXN-6182 (rxn38399_c), EC 5.3.1.9
   6-O-phosphonato-alpha-D-glucopyranose <-> 6-O-phosphonato-beta-D-fructofuranose  (cytosol)
   Genes: gvh:HMPREF9231_0314 or sniv:SFSGTM_15350